Nostoc-punctiforme (paromita98/RECONSTRUCTION-OF-GENOME-SCALE-METABOLIC-MODEL): methylglyoxal degradation V
Organism: Nostoc punctiforme
6 reactions and 3 genes.

reaction | equation | compartment | EC | gene rule | PMID
lactaldehyde:NADP+ oxidoreductase | NADP + Lactaldehyde <-> H+ + NADPH + 2-Oxopropanal | cytosol | 1.1.1.283 | - | -
Pyruvaldehyde:NAD+ oxidoreductase | H2O + NAD + 2-Oxopropanal -> 2 H+ + Pyruvate + NADH | cytosol | 1.2.1.22 | NC_010628_1_1438427_1439863 or NC_010628_1_6551287_6552795 | -
(S)-Lactaldehyde:NADP+ oxidoreductase | H+ + NADPH + 2-Oxopropanal -> NADP + L-Lactaldehyde | cytosol | 1.1.1.283 | - | -
(S)-lactaldehyde:NAD+ oxidoreductase | H2O + NAD + L-Lactaldehyde -> 2 H+ + NADH + L-Lactate | cytosol | 1.2.1.21 | NC_010628_1_1438427_1439863 or NC_010628_1_6551287_6552795 | -
(S)-Lactate:ferricytochrome-c 2-oxidoreductase | 2 Cytochrome c3+ + L-Lactate -> 2 H+ + Pyruvate + 2 Cytochrome c2+ | cytosol | 1.1.2.3 | NC_010628_1_7073315_7072242 | -
lactaldehyde:NADP+ oxidoreductase | NADP + D-Lactaldehyde <-> H+ + NADPH + 2-Oxopropanal | cytosol | 1.1.1.283 | - | -

Genes: NC_010628_1_7073315_7072242, NC_010628_1_1438427_1439863, NC_010628_1_6551287_6552795